output_orthofinder_from_IAI1 (PaulineGHG/aucomana): CMP-3-deoxy-D-manno-octulosonate biosynthesis
Organism: an organism or community that the file does not name
4 reactions and 5 genes.

1. D-arabinose 5-phosphate isomerase
   aldehydo-D-arabinose 5-phosphate <-> D-ribulose 5-phosphate  (cytosol)
   Genes: UTI89_C3633

2. multifunctional 2-keto-3-deoxygluconate 6-phosphate aldolase and 2-keto-4-hydroxyglutarate aldolase and oxaloacetate decarboxylase
   D-arabinofuranose 5-phosphate + phosphoenolpyruvate + H2O -> 3-deoxy-D-manno-octulosonate 8-phosphate + phosphate  (cytosol)
   Genes: (UTI89_C1409) or (UTI89_C2053)

3. 3-deoxy-D-manno-octulosonate 8-phosphate phosphatase
   3-deoxy-D-manno-octulosonate 8-phosphate + H2O -> 3-deoxy-α-D-manno-2-octulosonate + phosphate  (cytosol)
   Genes: UTI89_C3634

4. 3-deoxy-manno-octulosonate cytidylyltransferase
   3-deoxy-α-D-manno-2-octulosonate + CTP -> CMP-3-deoxy-β-D-manno-octulosonate + diphosphate  (cytosol)
   Genes: UTI89_C0989